Fatty acid degradation in Sulfolobus islandicus (strain Y.G.57.14 / Yellowstone #1)
Subsystem of Path2Models BMID000000141514, a genome-scale metabolic model of Sulfolobus islandicus (strain Y.G.57.14 / Yellowstone #1). It holds 8 reactions and 29 genes.
The model assigns no subsystems; reactions are grouped by the KEGG pathway of their KEGG reaction, so a group may be only a fragment of its pathway. Arrows are two-way because the pipeline did not curate directions.

1. butanoyl-CoA:acetyl-CoA C-butanoyltransferase, EC 2.3.1.155, 2.3.1.16, 2.3.1.9
   CoA + 3-oxohexanoyl-CoA <-> acetyl-CoA(4-) + butanoyl-CoA  (intracellular)
   Genes: YG5714_RS00865 or YG5714_RS01435 or YG5714_RS03975 or YG5714_RS04965 or YG5714_RS04970 or YG5714_RS12665 or YG5714_RS13995
   KEGG R01177

2. Acetyl-CoA:acetyl-CoA C-acetyltransferase, EC 2.3.1.16, 2.3.1.9
   CoA + acetoacetyl-CoA(4-) <-> 2 acetyl-CoA(4-)  (intracellular)
   Genes: YG5714_RS00865 or YG5714_RS01435 or YG5714_RS03975 or YG5714_RS04965 or YG5714_RS04970 or YG5714_RS12665 or YG5714_RS13995
   KEGG R00238

3. Palmitate:CoA ligase (AMP-forming), EC 6.2.1.12, 6.2.1.3
   diphosphate(3-) + AMP + palmitoyl-CoA <-> palmitate + CoA + ATP  (intracellular)
   Genes: YG5714_RS11940 or MetaCyc_GHF0_319_MONOMER or MetaCyc_GHF0_866_MONOMER or MetaCyc_GHF0_868_MONOMER
   KEGG R01280

4. (S)-3-Hydroxybutanoyl-CoA hydro-lyase, EC 4.2.1.-, 4.2.1.116, 4.2.1.17, 4.2.1.55
   H2O + crotonoyl-CoA(4-) <-> (S)-3-hydroxybutanoyl-CoA(4-)  (intracellular)
   Genes: YG5714_RS01515 or MetaCyc_GHF0_400_MONOMER or MetaCyc_GHF0_804_MONOMER or MetaCyc_GHF0_1002_MONOMER or MetaCyc_GHF0_1541_MONOMER or MetaCyc_GHF0_2285_MONOMER or MetaCyc_GHF0_2966_MONOMER or MetaCyc_GHF0_2967_MONOMER
   KEGG R03026

5. (S)-3-Hydroxybutanoyl-CoA:NAD+ oxidoreductase, EC 1.1.1.157, 1.1.1.211, 1.1.1.35
   H(+) + NADH(2-) + acetoacetyl-CoA(4-) <-> (S)-3-hydroxybutanoyl-CoA(4-) + NAD(+)  (intracellular)
   Genes: YG5714_RS01515 or YG5714_RS12260 or YG5714_RS12675
   KEGG R01975

6. primary_alcohol:NAD+ oxidoreductase, EC 1.1.1.1, 1.1.1.71
   H(+) + NADH(2-) + aldehyde <-> NAD(+) + a primary alcohol  (intracellular)
   Genes: YG5714_RS01945 or MetaCyc_GHF0_293_MONOMER or MetaCyc_GHF0_1419_MONOMER
   KEGG R00623, R07326

7. Aldehyde:NAD+ oxidoreductase, EC 1.2.1.3, 1.2.1.5
   H2O + aldehyde + NAD(+) <-> 2 H(+) + NADH(2-) + fatty acid anion  (intracellular)
   Genes: aldhT or MetaCyc_GHF0_405_MONOMER or MetaCyc_GHF0_1061_MONOMER or MetaCyc_GHF0_2383_MONOMER or MetaCyc_GHF0_2471_MONOMER
   KEGG R00538, R00631

8. (S)-Hydroxydecanoyl-CoA hydro-lyase, EC 4.2.1.17, 4.2.1.74
   H2O + trans-dec-2-enoyl-CoA <-> (S)-3-hydroxydecanoyl-CoA  (intracellular)
   Genes: MetaCyc_GHF0_400_MONOMER or MetaCyc_GHF0_804_MONOMER or MetaCyc_GHF0_1002_MONOMER or MetaCyc_GHF0_1541_MONOMER or MetaCyc_GHF0_2285_MONOMER or MetaCyc_GHF0_2966_MONOMER or MetaCyc_GHF0_2967_MONOMER
   KEGG R04744

Genes: YG5714_RS00865, YG5714_RS01435, YG5714_RS03975, YG5714_RS04965, YG5714_RS04970, YG5714_RS12665, YG5714_RS13995, YG5714_RS01945, MetaCyc_GHF0_293_MONOMER, MetaCyc_GHF0_1419_MONOMER, aldhT, MetaCyc_GHF0_405_MONOMER, MetaCyc_GHF0_1061_MONOMER, MetaCyc_GHF0_2383_MONOMER, MetaCyc_GHF0_2471_MONOMER, YG5714_RS11940, MetaCyc_GHF0_319_MONOMER, MetaCyc_GHF0_866_MONOMER, MetaCyc_GHF0_868_MONOMER, YG5714_RS01515, MetaCyc_GHF0_400_MONOMER, MetaCyc_GHF0_804_MONOMER, MetaCyc_GHF0_1002_MONOMER, MetaCyc_GHF0_1541_MONOMER, MetaCyc_GHF0_2285_MONOMER, MetaCyc_GHF0_2966_MONOMER, MetaCyc_GHF0_2967_MONOMER, YG5714_RS12260, YG5714_RS12675